Model Exported from COBRA Toolbox (hongzhonglu/yeast_GEM_multi_omics_analysis): Fatty acid ester pathway
Organism: Saccharomyces cerevisiae S288C
30 reactions and 23 genes.

1. alcohol acyltransferase (hexanoyl-CoA)
   ethanol + hexanoyl-CoA ⇌ coenzyme A + ethyl hexanoate  (cytoplasm)
   Genes: EHT1 or EEB1
   Note: added for FA ester pathways (PR #190)

2. alcohol acyltransferase (octanoyl-CoA)
   ethanol + octanoyl-CoA ⇌ coenzyme A + ethyl octanoate  (cytoplasm)
   Genes: EHT1 or EEB1
   Note: added for FA ester pathways (PR #190)

3. alcohol acyltransferase (butyryl-CoA)
   ethanol + butanoyl-CoA ⇌ coenzyme A + ethyl butanoate  (cytoplasm)
   Genes: EHT1 or EEB1
   Note: added for FA ester pathways (PR #190)

4. alcohol acyltransferase (decanoyl-CoA)
   ethanol + decanoyl-CoA ⇌ coenzyme A + ethyl decanoate  (cytoplasm)
   Genes: EHT1 or EEB1
   Note: added for FA ester pathways (PR #190)

5. pyruvate decarboxylase (aldedyde-forming)
   2-oxobutanoate + H+ → carbon dioxide + propanal  (cytoplasm)
   Genes: PDC6 or PDC1 or PDC5
   Note: added for FA ester pathways (PR #190)

6. aldehyde dehydrogenase (1-propanol, NAD)
   H+ + NADH + propanal → NAD + propanol  (cytoplasm)
   Genes: ADH5 or SFA1 or ADH1
   Note: added for FA ester pathways (PR #190)

7. aldehyde dehydrogenase (1-propanol, NADP)
   H+ + NADPH + propanal → NADP(+) + propanol  (cytoplasm)
   Genes: ADH7 or YPR1 or ADH6
   Note: added for FA ester pathways (PR #190)

8. aldehyde dehydrogenase
   H2O + NAD + propanal ⇌ H+ + NADH + propionate  (cytoplasm)
   Genes: ALD2 or ALD3 or ALD4
   Note: added for FA ester pathways (PR #190)

9. aldehyde dehydrogenase (1-propanol, NAD)
   H+ + NADH + propanal → NAD + propanol  (cytoplasm)
   Genes: ADH4 or ADH3
   Note: added for FA ester pathways (PR #190)

10. 2-oxo acid decarboxylase
   4-methylthio-2-oxobutanoate + H+ ⇌ carbon dioxide + methional  (cytoplasm)
   Genes: ARO9
   Note: added for FA ester pathways (PR #190)

11. aldehyde dehydrogenase (methionol, NAD)
   H+ + NADH + methional → NAD + methionol  (cytoplasm)
   Genes: ADH5 or SFA1 or ADH1
   Note: added for FA ester pathways (PR #190)

12. aldehyde dehydrogenase (methionol, NADP)
   H+ + NADPH + methional → NADP(+) + methionol  (cytoplasm)
   Genes: ADH7 or YPR1 or ADH6
   Note: added for FA ester pathways (PR #190)

13. aldehyde dehydrogenase (methionol, NAD)
   H+ + NADH + methional → NAD + methionol  (cytoplasm)
   Genes: ADH4 or ADH3
   Note: added for FA ester pathways (PR #190)

14. pyruvate decarboxylase (hydroxy-phenyl)
   3-(4-hydroxyphenyl)pyruvate + H+ → carbon dioxide + (4-hydroxyphenyl)acetaldehyde  (cytoplasm)
   Genes: PDC6 or PDC1 or PDC5
   Note: added for FA ester pathways (PR #190)

15. aldehyde dehydrogenase (tyrosol, NAD)
   H+ + NADH + (4-hydroxyphenyl)acetaldehyde → NAD + tyrosol  (cytoplasm)
   Genes: ADH5 or SFA1 or ADH1
   Note: added for FA ester pathways (PR #190)

16. aldehyde dehydrogenase (tyrosol, NADP)
   H+ + NADPH + (4-hydroxyphenyl)acetaldehyde → NADP(+) + tyrosol  (cytoplasm)
   Genes: ADH7 or YPR1 or ADH6
   Note: added for FA ester pathways (PR #190)

17. aldehyde dehydrogenase (tyrosol, NAD)
   H+ + NADH + (4-hydroxyphenyl)acetaldehyde → NAD + tyrosol  (cytoplasm)
   Genes: ADH4 or ADH3
   Note: added for FA ester pathways (PR #190)

18. short-chain-fatty-acid-CoA ligase (propionate)
   ATP + coenzyme A + propionate ⇌ AMP + diphosphate + propionyl-CoA  (cytoplasm)
   Genes: FAA1 or FAA2 or FAA3 or FAA4
   Note: added for FA ester pathways (PR #190)

19. alcohol acyltransferase (propionyl-CoA)
   ethanol + propionyl-CoA ⇌ coenzyme A + ethyl propionate  (cytoplasm)
   Genes: EHT1 or EEB1
   Note: added for FA ester pathways (PR #190)

20. ethyl-(2S)-lactate esterase, c
   (S)-lactate + ethanol + H+ ⇌ H2O + ethyl (2S)-lactate  (cytoplasm)
   Genes: IAH1
   Note: Volatile esters and polyphosphate curation (PR #337)

21. ethyl-(2R)-lactate esterase, c
   (R)-lactate + ethanol + H+ ⇌ H2O + ethyl (2R)-lactate  (cytoplasm)
   Genes: IAH1
   Note: Volatile esters and polyphosphate curation (PR #337)

22. diethyl-succinate esterase, c
   2 ethanol + 2 H+ + succinate ⇌ 2 H2O + diethyl succinate  (cytoplasm)
   Genes: IAH1
   Note: Volatile esters and polyphosphate curation (PR #337)

23. monoethyl-succinate esterase, c
   ethanol + H+ + succinate ⇌ H2O + monoethyl succinate  (cytoplasm)
   Genes: IAH1
   Note: Volatile esters and polyphosphate curation (PR #337)

24. ethyl-benzoate esterase, c
   ethanol + H+ + Benzoate ⇌ H2O + ethyl benzoate  (cytoplasm)
   Genes: IAH1
   Note: Volatile esters and polyphosphate curation (PR #337)

25. ethyl-pyruvate esterase, c
   ethanol + H+ + pyruvate ⇌ H2O + ethyl pyruvate  (cytoplasm)
   Genes: IAH1
   Note: Volatile esters and polyphosphate curation (PR #337)

26. benzyl-acetate esterase, c
   acetate + H+ + benzyl alcohol ⇌ H2O + benzyl acetate  (cytoplasm)
   Genes: IAH1
   Note: Volatile esters and polyphosphate curation (PR #337)

27. isobutyraldehyde dehydrogenase, c
   H2O + isobutyraldehyde + NAD ⇌ 2 H+ + NADH + isobutyrate  (cytoplasm)
   Genes: ALD4 or ALD6
   Note: Volatile esters and polyphosphate curation (PR #337)

28. ethyl-isobutyrate esterase, c
   ethanol + H+ + isobutyrate ⇌ H2O + ethyl isobutyrate  (cytoplasm)
   Genes: IAH1
   Note: Volatile esters and polyphosphate curation (PR #337)

29. 2-methylbutanal dehydrogenase, c
   2-methylbutanal + H2O + NAD ⇌ 2 H+ + NADH + 2-methylbutyrate  (cytoplasm)
   Genes: ALD4 or ALD6
   Note: Volatile esters and polyphosphate curation (PR #337)

30. ethyl-2-methylbutyrate esterase, c
   ethanol + H+ + 2-methylbutyrate ⇌ H2O + ethyl 2-methylbutyrate  (cytoplasm)
   Genes: IAH1
   Note: Volatile esters and polyphosphate curation (PR #337)

Genes: EHT1, EEB1, PDC6, PDC1, PDC5, ADH5, SFA1, ADH1, ADH4, ADH3, ADH7, YPR1, ADH6, ARO9, ALD2, ALD3, ALD4, FAA1, FAA2, FAA3, FAA4, IAH1, ALD6